AGORA2 Escherichia coli PA42: Glycine, serine, alanine, and threonine metabolism
Organism: Escherichia coli PA42
20 reactions and 23 genes.

1. aspartate kinase, irreversible
   L-aspartate + ATP => 4-Phospho-L-aspartate + ADP  (cytosol)
   Genes: 1005510.3.279.peg or 1005510.3.5034.peg or 1005510.3.5117.peg

2. aspartate-semialdehyde dehydrogenase, EC 1.2.1.11
   L-Aspartate 4-semialdehyde + NADP+ + phosphate <=> 4-Phospho-L-aspartate + H+ + NADPH  (cytosol)
   Genes: 1005510.3.4418_2.peg

3. choline dehydrogenase, EC 1.1.1.-, 1.1.1.1
   Choline + NAD+ => betaine aldehyde + H+ + NADH  (cytosol)
   Genes: ECPA42_RS22590

4. betaine-aldehyde dehydrogenase, EC 1.2.1.8
   betaine aldehyde + H2O + NAD+ => glycine betaine + 2 H+ + NADH  (cytosol)
   Genes: ECPA42_RS22585

5. betaine-aldehyde dehydrogenase, EC 1.2.1.8
   betaine aldehyde + H2O + NADP+ => glycine betaine + 2 H+ + NADPH  (cytosol)
   Genes: ECPA42_RS22585

6. homoserine dehydrogenase (NADH), EC 1.1.1.3
   L-homoserine + NAD+ <=> L-Aspartate 4-semialdehyde + H+ + NADH  (cytosol)
   Genes: 1005510.3.279_1.peg or 1005510.3.5034_1.peg

7. homoserine dehydrogenase (NADPH), EC 1.1.1.3
   L-homoserine + NADP+ <=> L-Aspartate 4-semialdehyde + H+ + NADPH  (cytosol)
   Genes: 1005510.3.279.peg or 1005510.3.5034.peg

8. homoserine kinase, EC 2.7.1.39
   ATP + L-homoserine => ADP + H+ + O-phosphonato-L-homoserine(2-)  (cytosol)
   Genes: 1005510.3.280_6.peg

9. Threonine Synthase, EC 4.2.3.1
   H2O + O-phosphonato-L-homoserine(2-) => phosphate + L-threonine  (cytosol)
   Genes: 1005510.3.281.peg

10. Threonine aldolase
   L-threonine => Acetaldehyde + Glycine  (cytosol)
   Genes: 1005510.3.1255.peg

11. glycine-cleavage complex, EC 1.4.4.2
   Glycine + H+ + Lipoylprotein => S-Aminomethyldihydrolipoylprotein + CO2  (cytosol)
   Genes: ECPA42_RS06925

12. glycine cleavage complex, EC 2.1.2.10
   S-Aminomethyldihydrolipoylprotein + 5,6,7,8-Tetrahydrofolate => Dihydrolipolprotein + 5,10-Methylenetetrahydrofolate + Ammonium  (cytosol)
   Genes: ECPA42_RS06915 and ECPA42_RS06920

13. glycine-cleavage complex, EC 1.8.1.4
   Dihydrolipolprotein + NAD+ => H+ + Lipoylprotein + NADH  (cytosol)
   Genes: ECPA42_RS23705 or (ECPA42_RS06920 and ECPA42_RS06925) or (unknown gene and ECPA42_RS06920 and unknown gene)

14. Glycine Hydroxymethyltransferase, Reversible, EC 2.1.2.1
   L-serine + 5,6,7,8-Tetrahydrofolate <=> Glycine + H2O + 5,10-Methylenetetrahydrofolate  (cytosol)
   Genes: 1005510.3.3535.peg

15. glycine C-acetyltransferase, EC 2.3.1.29
   Acetyl-CoA + Glycine <=> L-2-amino-3-oxobutanoic acid + CoA  (cytosol)
   Genes: 1005510.3.4658_4.peg

16. L-threonine dehydrogenase, EC 1.1.1.103
   NAD+ + L-threonine => L-2-amino-3-oxobutanoic acid + H+ + NADH  (cytosol)
   Genes: 1005510.3.4657.peg

17. L-Threonine Deaminase, EC 4.3.1.19
   L-threonine => 2-Oxobutanoate + Ammonium  (cytosol)
   Genes: 1005510.3.4126_2.peg or 1005510.3.4855_3.peg

18. Phosphoserine Transaminase, EC 2.6.1.52
   3-phosphonatooxypyruvate(3-) + L-glutamate => 2-Oxoglutarate + O-Phospho-L-serine  (cytosol)
   Genes: 1005510.3.1292_2.peg

19. Phosphoserine Phosphatase (L-Serine), EC 3.1.3.3
   H2O + O-Phospho-L-serine => phosphate + L-serine  (cytosol)
   Genes: 1005510.3.262_4.peg

20. d_Serine deaminase, EC 4.3.1.18
   D-serine => Ammonium + Pyruvate  (cytosol)
   Genes: ECPA42_RS09730

Genes: 1005510.3.4418_2.peg, 1005510.3.279.peg, 1005510.3.5034.peg, 1005510.3.5117.peg, ECPA42_RS22585, ECPA42_RS22590, ECPA42_RS06925, ECPA42_RS06915, ECPA42_RS06920, ECPA42_RS23705, 1005510.3.3535.peg, 1005510.3.4658_4.peg, 1005510.3.279_1.peg, 1005510.3.5034_1.peg, 1005510.3.280_6.peg, 1005510.3.1292_2.peg, 1005510.3.262_4.peg, ECPA42_RS09730, 1005510.3.1255.peg, 1005510.3.4657.peg, 1005510.3.4126_2.peg, 1005510.3.4855_3.peg, 1005510.3.281.peg